A KEGG organism pathway
Organism: Aeromonas sp. 1805 (Prokaryotes > Bacteria > other Gammaproteobacteria > Aeromonas) (part 8 of 8)
Projected from a reference pathway through KEGG orthologs, so not all of it need apply to this organism.

## Further reactions
- Glutathione <=> R-S-Glutathione. RX + Glutathione <=> Halide + R-S-Glutathione (R03522, EC 2.5.1.18). Catalysed by glutathione S-transferase: E5E96_09790, E5E96_13620, E5E96_14515, E5E96_18390, E5E96_18845, E5E96_18865, E5E96_21230.
- R-S-Glutathione <=> R-S-Cysteinylglycine. R-S-Glutathione + H2O <=> R-S-Cysteinylglycine + L-Glutamate (R03916, EC 2.3.2.2). Catalysed by gamma-glutamyltranspeptidase / glutathione hydrolase: ggt.
- R-S-Cysteinylglycine <=> S-Substituted L-cysteine. R-S-Cysteinylglycine + H2O <=> S-Substituted L-cysteine + Glycine (R04951, EC 3.4.11.1, 3.4.11.2, 3.4.11.23, 3.4.13.-). Catalysed by leucyl aminopeptidase: pepA, E5E96_17990; aminopeptidase N: pepN; dipeptidase D: E5E96_02610; PepB aminopeptidase: pepB.
- Glutathione disulfide <=> Glutathione. 2 Glutathione + NADP+ <=> Glutathione disulfide + NADPH + H+ (R00115, EC 1.8.1.7). Catalysed by glutathione reductase (NADPH): gorA (E5E96_07250).
- Glutathione disulfide <=> Glutathione. Hydrogen peroxide + 2 Glutathione <=> Glutathione disulfide + 2 H2O (R00274, EC 1.11.1.9). Catalysed by glutathione peroxidase: E5E96_10505, E5E96_17885.
- Glutathione disulfide <=> Glutathione. 2 Glutathione + ROOH <=> Glutathione disulfide + H2O + ROH (R12578, EC 1.11.1.27). Catalysed by glutaredoxin/glutathione-dependent peroxiredoxin: E5E96_13880.
- Tetrathionate <=> Thiosulfate. Tetrathionate + 2 e- <=> 2 Thiosulfate (R10150). Catalysed by tetrathionate reductase subunit A: ttrA (E5E96_01945); tetrathionate reductase subunit B: E5E96_01955; tetrathionate reductase subunit C: E5E96_01950.
- Nitroalkane <=> Nitrite. Ethylnitronate + Oxygen + Reduced FMN <=> Acetaldehyde + Nitrite + FMN + H2O (R00025, EC 1.13.12.16). Catalysed by nitronate monooxygenase: E5E96_11100.
- Pyridoxal <=> Pyridoxal phosphate. Pyridoxal phosphate + H2O <=> Pyridoxal + Orthophosphate (R00173, EC 3.1.3.74). Catalysed by pyridoxal phosphatase: E5E96_03510; sugar-phosphatase / pyridoxal phosphatase: E5E96_07200.
- 4-Hydroxy-2-oxoglutarate <=> Glyoxylate. 4-Hydroxy-2-oxoglutarate <=> Pyruvate + Glyoxylate (R00470, EC 4.1.3.42). Catalysed by 2-dehydro-3-deoxyphosphogluconate aldolase / (4S)-4-hydroxy-2-oxoglutarate aldolase: E5E96_08660.
- L-Asparagine <=> L-Aspartate. ATP + L-Aspartate + Ammonia <=> AMP + Diphosphate + L-Asparagine (R00483, EC 6.3.1.1). Catalysed by aspartate--ammonia ligase: E5E96_06140.
- L-Asparagine <=> L-Aspartate. L-Asparagine + H2O <=> L-Aspartate + Ammonia (R00485, EC 3.5.1.1). Catalysed by L-asparaginase: ansA (E5E96_02335).
- ITP <=> IMP. ITP + H2O <=> IMP + Diphosphate (R00720, EC 3.6.1.66). Catalysed by XTP/dITP diphosphohydrolase: E5E96_11580; nucleoside triphosphate diphosphatase: mazG.
- ITP <=> IDP. ATP + IDP <=> ADP + ITP (R00722, EC 2.7.4.6). Catalysed by nucleoside-diphosphate kinase: E5E96_16405.
- Ethanol <=> Acetaldehyde. Ethanol + NAD+ <=> Acetaldehyde + NADH + H+ (R00754, EC 1.1.1.1). Catalysed by S-(hydroxymethyl)glutathione dehydrogenase / alcohol dehydrogenase: E5E96_08285; acetaldehyde dehydrogenase / alcohol dehydrogenase: adhE; alcohol dehydrogenase: E5E96_12635, yiaY.
- D-Ribose <=> D-Ribose 5-phosphate. ATP + D-Ribose <=> ADP + D-Ribose 5-phosphate (R01051, EC 2.7.1.15). Catalysed by ribokinase: rbsK (E5E96_18365).
- ADP-ribose <=> D-Ribose 5-phosphate. ADP-ribose + H2O <=> AMP + D-Ribose 5-phosphate (R01054, EC 3.6.1.13, 3.6.1.-). Catalysed by ADP-ribose diphosphatase: E5E96_04330; ADP compounds hydrolase: nudE (E5E96_10190).
- Butanal <=> Butanoyl-CoA. Butanal + CoA + NAD+ <=> Butanoyl-CoA + NADH + H+ (R01172, EC 1.2.1.10). Catalysed by acetaldehyde dehydrogenase (acetylating): E5E96_14170; acetaldehyde dehydrogenase / alcohol dehydrogenase: adhE.
- O-Acetyl-L-homoserine <=> L-Homocysteine. O-Acetyl-L-homoserine + Hydrogen sulfide <=> L-Homocysteine + Acetate (R01287, EC 2.5.1.49). Catalysed by O-acetylhomoserine (thiol)-lyase: E5E96_09795.
- 5-Methylcytosine <=> Thymine. 5-Methylcytosine + H2O <=> Thymine + Ammonia (R01411, EC 3.5.4.1). Catalysed by cytosine/creatinine deaminase: E5E96_07600.
- Cob(I)alamin <=> Cobamide coenzyme. ATP + Cob(I)alamin <=> Triphosphate + Cobamide coenzyme (R01492, EC 2.5.1.17). Catalysed by cob(I)alamin adenosyltransferase: E5E96_06715, E5E96_16730.
- Deoxycytidine <=> dCMP. dCMP + H2O <=> Deoxycytidine + Orthophosphate (R01664, EC 3.1.3.5, 3.1.3.89, 3.1.3.-). Catalysed by 5'-nucleotidase: E5E96_01270, E5E96_17275; 5'-nucleotidase: E5E96_21205; 5'/3'-nucleotidase: surE; 5'-deoxynucleotidase: E5E96_19835; pyrimidine 5'-nucleotidase: E5E96_17995; 5'-nucleotidase / UDP-sugar diphosphatase: E5E96_12410.
- Pyridoxal <=> Pyridoxamine. Pyridoxamine + H2O + Oxygen <=> Pyridoxal + Ammonia + Hydrogen peroxide (R01710, EC 1.4.3.5). Catalysed by pyridoxamine 5'-phosphate oxidase: pdxH.
- Pyridoxal <=> Pyridoxine. Pyridoxine + Oxygen <=> Pyridoxal + Hydrogen peroxide (R01711, EC 1.4.3.5). Catalysed by pyridoxamine 5'-phosphate oxidase: pdxH.
- (R)-S-Lactoylglutathione <=> (R)-Lactate. (R)-S-Lactoylglutathione + H2O <=> Glutathione + (R)-Lactate (R01736, EC 3.1.2.6). Catalysed by hydroxyacylglutathione hydrolase: gloB (E5E96_15315), E5E96_18885.
- O-Acetyl-L-homoserine <=> L-Homoserine. Acetyl-CoA + L-Homoserine <=> CoA + O-Acetyl-L-homoserine (R01776, EC 2.3.1.31). Catalysed by homoserine O-succinyltransferase/O-acetyltransferase: metA.
- D-Glucosamine <=> D-Glucosamine 6-phosphate. ATP + D-Glucosamine <=> ADP + D-Glucosamine 6-phosphate (R01961, EC 2.7.1.8). Catalysed by glucosamine kinase: E5E96_00990.
- O-Acetyl-L-homoserine <=> L-Homocysteine. O-Acetyl-L-homoserine + Thiosulfate + Thioredoxin + H+ <=> L-Homocysteine + Sulfite + Thioredoxin disulfide + Acetate (R02026). Catalysed by cystathionine gamma-synthase: metB; O-acetylhomoserine (thiol)-lyase: E5E96_09795.
- Mannitol <=> D-Mannitol 1-phosphate. D-Mannitol 1-phosphate + H2O <=> Mannitol + Orthophosphate (R02167, EC 3.1.3.22). Catalysed by mannitol-1-/sugar-/sorbitol-6-phosphatase: E5E96_01695; mannitol-1-/sugar-/sorbitol-6-/2-deoxyglucose-6-phosphatase: hxpB (E5E96_19400).
- D-Mannitol 1-phosphate <=> D-Fructose 6-phosphate. D-Mannitol 1-phosphate + NAD+ <=> D-Fructose 6-phosphate + NADH + H+ (R00758, EC 1.1.1.17). Catalysed by mannitol-1-phosphate 5-dehydrogenase: E5E96_10010.
- (S)-Lactaldehyde <=> Methylglyoxal. (S)-Lactaldehyde + NAD+ <=> Methylglyoxal + NADH + H+ (R10715, EC 1.1.1.6). Catalysed by glycerol dehydrogenase: E5E96_05820, E5E96_17840.
- Nicotinamide-beta-riboside <=> Nicotinamide. Nicotinamide-beta-riboside + Orthophosphate <=> Nicotinamide + alpha-D-Ribose 1-phosphate (R02294, EC 2.4.2.1). Catalysed by purine-nucleoside phosphorylase: xapA; purine-nucleoside phosphorylase: deoD.
- Nicotinamide-beta-riboside <=> Nicotinamide D-ribonucleotide. Nicotinamide D-ribonucleotide + H2O <=> Nicotinamide-beta-riboside + Orthophosphate (R02323, EC 3.1.3.5). Catalysed by 5'-nucleotidase: E5E96_01270, E5E96_17275; 5'-nucleotidase: E5E96_21205; 5'/3'-nucleotidase: surE; 5'-nucleotidase / UDP-sugar diphosphatase: E5E96_12410.
- Nicotinamide D-ribonucleotide <=> NAD+. NAD+ + H2O <=> AMP + Nicotinamide D-ribonucleotide (R00103, EC 3.6.1.22, 3.6.1.9). Catalysed by NAD+ diphosphatase: nudC; nucleoside triphosphate diphosphatase: mazG.
- Nicotinamide D-ribonucleotide <=> NAD+. ATP + Nicotinamide D-ribonucleotide <=> Diphosphate + NAD+ (R00137, EC 2.7.7.18). Catalysed by nicotinate-nucleotide adenylyltransferase: nadD.
- Nicotinamide D-ribonucleotide <=> Nicotinate D-ribonucleotide. Nicotinamide D-ribonucleotide + H2O <=> Nicotinate D-ribonucleotide + Ammonia (R02322, EC 3.5.1.42). Catalysed by nicotinamide-nucleotide amidase: pncC (E5E96_04095).
- L-Rhamnose <=> L-Rhamnulose (R02437, EC 5.3.1.14). Catalysed by L-rhamnose isomerase: E5E96_12650.
- L-Rhamnulose 1-phosphate <=> Glycerone phosphate. L-Rhamnulose 1-phosphate <=> Glycerone phosphate + (S)-Lactaldehyde (R02263, EC 4.1.2.19). Catalysed by rhamnulose-1-phosphate aldolase: rhaD.
- Deoxycytidine <=> Deoxyuridine. Deoxycytidine + H2O <=> Deoxyuridine + Ammonia (R02485, EC 3.5.4.5). Catalysed by cytidine deaminase: cdd.
- Deoxyuridine <=> dUMP. ATP + Deoxyuridine <=> ADP + dUMP (R02099, EC 2.7.1.21). Catalysed by thymidine kinase: E5E96_16745.
- Deoxyuridine <=> dUMP. dUMP + H2O <=> Deoxyuridine + Orthophosphate (R02102, EC 3.1.3.5, 3.1.3.89, 3.1.3.-). Catalysed by 5'-nucleotidase: E5E96_01270, E5E96_17275; 5'-nucleotidase: E5E96_21205; 5'/3'-nucleotidase: surE; 5'-deoxynucleotidase: E5E96_19835; pyrimidine 5'-nucleotidase: E5E96_17995; 5'-nucleotidase / UDP-sugar diphosphatase: E5E96_12410.
- Deoxyuridine <=> Uracil. Deoxyuridine + Orthophosphate <=> Uracil + 2-Deoxy-D-ribose 1-phosphate (R02484, EC 2.4.2.3, 2.4.2.4, 2.4.2.1). Catalysed by uridine phosphorylase: E5E96_01335, E5E96_14785; thymidine phosphorylase: deoA; purine-nucleoside phosphorylase: xapA; purine-nucleoside phosphorylase: deoD.
- (R)-S-Lactoylglutathione <=> Methylglyoxal. (R)-S-Lactoylglutathione <=> Glutathione + Methylglyoxal (R02530, EC 4.4.1.5). Catalysed by lactoylglutathione lyase: E5E96_05650, E5E96_20540, gloA (E5E96_21140).
- Mannitol <=> D-Mannitol 1-phosphate. Protein N(pi)-phospho-L-histidine + Mannitol <=> Protein histidine + D-Mannitol 1-phosphate (R02704, EC 2.7.1.197). Catalysed by mannitol PTS system EIICBA or EIICB component: E5E96_10015.
- beta-D-Fructose 6-phosphate <=> alpha-D-Glucose 6-phosphate. alpha-D-Glucose 6-phosphate <=> beta-D-Fructose 6-phosphate (R02740, EC 5.3.1.9). Catalysed by glucose-6-phosphate isomerase: E5E96_07975; glucose-6-phosphate isomerase, archaeal: E5E96_18205.
- 2-Deoxy-D-ribose 1-phosphate <=> 2-Deoxy-D-ribose 5-phosphate (R02749, EC 5.4.2.7). Catalysed by phosphopentomutase: E5E96_03940.
- 2-Deoxy-D-ribose 5-phosphate <=> D-Glyceraldehyde 3-phosphate. 2-Deoxy-D-ribose 5-phosphate <=> D-Glyceraldehyde 3-phosphate + Acetaldehyde (R01066, EC 4.1.2.4). Catalysed by deoxyribose-phosphate aldolase: deoC (E5E96_03950), deoC (E5E96_12165).
- 2-Deoxy-D-ribose 5-phosphate <=> Deoxyribose. 2-Deoxy-D-ribose 5-phosphate + ADP <=> Deoxyribose + ATP (R02750, EC 2.7.1.15). Catalysed by ribokinase: rbsK.
- 3-Oxoacyl-[acyl-carrier protein] <=> (3R)-3-Hydroxyacyl-[acyl-carrier protein]. (3R)-3-Hydroxyacyl-[acyl-carrier protein] + NADP+ <=> 3-Oxoacyl-[acyl-carrier protein] + NADPH + H+ (R02767, EC 1.1.1.100). Catalysed by 3-oxoacyl-[acyl-carrier protein] reductase: fabG, E5E96_06645, E5E96_19640.
- (3R)-3-Hydroxyacyl-[acyl-carrier protein] <=> trans-2,3-Dehydroacyl-[acyl-carrier protein]. (3R)-3-Hydroxyacyl-[acyl-carrier protein] <=> trans-2,3-Dehydroacyl-[acyl-carrier protein] + H2O (R10208, EC 4.2.1.59). Catalysed by 3-hydroxyacyl-[acyl-carrier protein] dehydratase / trans-2-decenoyl-[acyl-carrier protein] isomerase: fabA; 3-hydroxyacyl-[acyl-carrier-protein] dehydratase: fabZ.
- UDP-N-acetylmuramoyl-L-alanine <=> UDP-N-acetylmuramoyl-L-alanyl-D-glutamate. ATP + UDP-N-acetylmuramoyl-L-alanine + D-Glutamate <=> ADP + Orthophosphate + UDP-N-acetylmuramoyl-L-alanyl-D-glutamate (R02783, EC 6.3.2.9). Catalysed by UDP-N-acetylmuramoylalanine--D-glutamate ligase: E5E96_04945.
- UDP-N-acetylmuramoyl-L-alanyl-gamma-D-glutamyl-L-lysine <=> UDPMurNAc(oyl-L-Ala-D-gamma-Glu-L-Lys-D-Ala-D-Ala). ATP + UDP-N-acetylmuramoyl-L-alanyl-gamma-D-glutamyl-L-lysine + D-Alanyl-D-alanine <=> ADP + Orthophosphate + UDPMurNAc(oyl-L-Ala-D-gamma-Glu-L-Lys-D-Ala-D-Ala) (R04573, EC 6.3.2.10). Catalysed by UDP-N-acetylmuramoyl-tripeptide--D-alanyl-D-alanine ligase: murF.
- UDPMurNAc(oyl-L-Ala-D-gamma-Glu-L-Lys-D-Ala-D-Ala) <=> MurAc(oyl-L-Ala-D-gamma-Glu-L-Lys-D-Ala-D-Ala)-diphospho-undecaprenol. UDPMurNAc(oyl-L-Ala-D-gamma-Glu-L-Lys-D-Ala-D-Ala) + di-trans,poly-cis-Undecaprenyl phosphate <=> UMP + MurAc(oyl-L-Ala-D-gamma-Glu-L-Lys-D-Ala-D-Ala)-diphospho-undecaprenol (R05629, EC 2.7.8.13). Catalysed by phospho-N-acetylmuramoyl-pentapeptide-transferase: mraY.
- MurAc(oyl-L-Ala-D-gamma-Glu-L-Lys-D-Ala-D-Ala)-diphospho-undecaprenol <=> Undecaprenyl-diphospho-N-acetylmuramoyl-(N-acetylglucosamine)-L-alanyl-gamma-D-glutamyl-L-lysyl-D-alanyl-D-alanine. MurAc(oyl-L-Ala-D-gamma-Glu-L-Lys-D-Ala-D-Ala)-diphospho-undecaprenol + UDP-N-acetyl-alpha-D-glucosamine <=> Undecaprenyl-diphospho-N-acetylmuramoyl-(N-acetylglucosamine)-L-alanyl-gamma-D-glutamyl-L-lysyl-D-alanyl-D-alanine + UDP (R05662, EC 2.4.1.227). Catalysed by UDP-N-acetylglucosamine--N-acetylmuramyl-(pentapeptide) pyrophosphoryl-undecaprenol N-acetylglucosamine transferase: murG.
- XTP <=> Xanthosine 5'-phosphate. XTP + H2O <=> Xanthosine 5'-phosphate + Diphosphate (R02720, EC 3.6.1.66). Catalysed by XTP/dITP diphosphohydrolase: E5E96_11580.
- Pantetheine <=> Pantetheine 4'-phosphate. ATP + Pantetheine <=> ADP + Pantetheine 4'-phosphate (R02971, EC 2.7.1.33). Catalysed by type I pantothenate kinase: E5E96_05990.
- UDP-N-acetylmuramoyl-L-alanine <=> UDP-N-acetylmuramate. ATP + UDP-N-acetylmuramate + L-Alanine <=> ADP + Orthophosphate + UDP-N-acetylmuramoyl-L-alanine (R03193, EC 6.3.2.8). Catalysed by UDP-N-acetylmuramate--alanine ligase: murC (E5E96_04930).
- O-Acetyl-L-homoserine <=> L-Cystathionine. O-Acetyl-L-homoserine + L-Cysteine <=> L-Cystathionine + Acetate (R03217, EC 2.5.1.48). Catalysed by cystathionine gamma-synthase: metB.
- 2',3'-Cyclic AMP <=> 3'-AMP. 2',3'-Cyclic AMP + H2O <=> 3'-AMP (R03537, EC 3.1.4.16). Catalysed by 2',3'-cyclic-nucleotide 2'-phosphodiesterase / 3'-nucleotidase: E5E96_10055.
- 3'-AMP <=> Adenosine. 3'-AMP + H2O <=> Adenosine + Orthophosphate (R01562, EC 3.1.3.6). Catalysed by 2',3'-cyclic-nucleotide 2'-phosphodiesterase / 3'-nucleotidase: E5E96_10055; 5'/3'-nucleotidase: surE.
- 2',3'-Cyclic UMP <=> 3'-UMP. 2',3'-Cyclic UMP + H2O <=> 3'-UMP (R03538, EC 3.1.4.16). Catalysed by 2',3'-cyclic-nucleotide 2'-phosphodiesterase / 3'-nucleotidase: E5E96_10055.
- 3'-UMP <=> Uridine. 3'-UMP + H2O <=> Uridine + Orthophosphate (R01877, EC 3.1.3.6). Catalysed by 2',3'-cyclic-nucleotide 2'-phosphodiesterase / 3'-nucleotidase: E5E96_10055; 5'/3'-nucleotidase: surE.
- Carbamate <=> Carbamoyl phosphate. ATP + Carbamate <=> ADP + Carbamoyl phosphate (R01395, EC 2.7.2.2, 6.3.5.5). Catalysed by carbamate kinase: arcC; carbamoyl-phosphate synthase large subunit: carB; carbamoyl-phosphate synthase small subunit: carA.
- L-Selenocysteine <=> L-Alanine + Hydrogen selenide. L-Selenocysteine + Reduced acceptor <=> Hydrogen selenide + L-Alanine + Acceptor (R03599, EC 4.4.1.16). Catalysed by cysteine desulfurase / selenocysteine lyase: E5E96_06955.
- Hydrogen selenide <=> Selenophosphoric acid. ATP + Hydrogen selenide + H2O <=> AMP + Selenophosphoric acid + Orthophosphate (R03595, EC 2.7.9.3). Catalysed by selenide, water dikinase: selD (E5E96_18875).
- Selenophosphoric acid <=> L-Selenocysteinyl-tRNA(Sec). L-Seryl-tRNA(Sec) + Selenophosphoric acid <=> L-Selenocysteinyl-tRNA(Sec) + Orthophosphate (R08219, EC 2.9.1.1). Catalysed by L-seryl-tRNA(Ser) seleniumtransferase: E5E96_05320, E5E96_20245.
- Glutaminyl-tRNA <=> L-Glutamine. ATP + L-Glutamine + tRNA(Gln) <=> AMP + Diphosphate + Glutaminyl-tRNA (R03652, EC 6.1.1.18). Catalysed by glutaminyl-tRNA synthetase: glnS (E5E96_15125).
- 2',3'-Cyclic CMP <=> 3'-CMP. 2',3'-Cyclic CMP + H2O <=> 3'-CMP (R03929, EC 3.1.4.16). Catalysed by 2',3'-cyclic-nucleotide 2'-phosphodiesterase / 3'-nucleotidase: E5E96_10055.
- 3'-CMP <=> Cytidine. 3'-CMP + H2O <=> Cytidine + Orthophosphate (R02370, EC 3.1.3.6). Catalysed by 2',3'-cyclic-nucleotide 2'-phosphodiesterase / 3'-nucleotidase: E5E96_10055; 5'/3'-nucleotidase: surE.
- 3-Hydroxyisovaleryl-CoA <=> 3-Methylcrotonyl-CoA. 3-Hydroxyisovaleryl-CoA <=> 3-Methylcrotonyl-CoA + H2O (R04137, EC 4.2.1.17). Catalysed by 3-hydroxyacyl-CoA dehydrogenase / enoyl-CoA hydratase / 3-hydroxybutyryl-CoA epimerase: fadJ; 3-hydroxyacyl-CoA dehydrogenase / enoyl-CoA hydratase / 3-hydroxybutyryl-CoA epimerase / enoyl-CoA isomerase: fadB.
- 2-Aminoethylphosphonate <=> Phosphonoacetaldehyde. 2-Aminoethylphosphonate + Pyruvate <=> Phosphonoacetaldehyde + L-Alanine (R04152, EC 2.6.1.37). Catalysed by 2-aminoethylphosphonate-pyruvate transaminase: phnW (E5E96_17390).
- Globoside <=> alpha-D-Galactosyl-(1->4)-beta-D-galactosyl-(1->4)-beta-D-glucosyl-(1<->1)-ceramide. alpha-D-Galactosyl-(1->4)-beta-D-galactosyl-(1->4)-beta-D-glucosyl-(1<->1)-ceramide + N-Acetyl-D-galactosamine <=> Globoside + H2O (R04184, EC 3.2.1.52). Catalysed by hexosaminidase: E5E96_15115.
- alpha-D-Galactosyl-(1->4)-beta-D-galactosyl-(1->4)-beta-D-glucosyl-(1<->1)-ceramide <=> Lactosylceramide. alpha-D-Galactosyl-(1->4)-beta-D-galactosyl-(1->4)-beta-D-glucosyl-(1<->1)-ceramide + H2O <=> D-Galactose + Lactosylceramide (R03618, EC 3.2.1.22). Catalysed by alpha-galactosidase: E5E96_17185.
- (2S,3S)-3-Hydroxy-2-methylbutanoyl-CoA <=> 2-Methylacetoacetyl-CoA. (2S,3S)-3-Hydroxy-2-methylbutanoyl-CoA + NAD+ <=> 2-Methylacetoacetyl-CoA + NADH + H+ (R04203, EC 1.1.1.35). Catalysed by 3-hydroxyacyl-CoA dehydrogenase / enoyl-CoA hydratase / 3-hydroxybutyryl-CoA epimerase: fadJ; 3-hydroxyacyl-CoA dehydrogenase / enoyl-CoA hydratase / 3-hydroxybutyryl-CoA epimerase / enoyl-CoA isomerase: fadB.
- (2S,3S)-3-Hydroxy-2-methylbutanoyl-CoA <=> 2-Methylbut-2-enoyl-CoA. (2S,3S)-3-Hydroxy-2-methylbutanoyl-CoA <=> 2-Methylbut-2-enoyl-CoA + H2O (R04204, EC 4.2.1.17). Catalysed by 3-hydroxyacyl-CoA dehydrogenase / enoyl-CoA hydratase / 3-hydroxybutyryl-CoA epimerase: fadJ; 3-hydroxyacyl-CoA dehydrogenase / enoyl-CoA hydratase / 3-hydroxybutyryl-CoA epimerase / enoyl-CoA isomerase: fadB.
- N-Acetyl-D-galactosaminyl-(N-acetylneuraminyl)-D-galactosyl-D-glucosylceramide <=> GM3. N-Acetyl-D-galactosaminyl-(N-acetylneuraminyl)-D-galactosyl-D-glucosylceramide + H2O <=> GM3 + N-Acetyl-D-galactosamine (R04586, EC 3.2.1.52). Catalysed by hexosaminidase: E5E96_15115.
- L-Selenocysteine <=> L-Selenocystathionine. O-Phosphorylhomoserine + L-Selenocysteine <=> L-Selenocystathionine + Orthophosphate (R04944, EC 2.5.1.48). Catalysed by cystathionine gamma-synthase: metB.
- L-Selenocystathionine <=> Selenohomocysteine. L-Selenocystathionine + H2O <=> Selenohomocysteine + Ammonia + Pyruvate (R04941, EC 4.4.1.13). Catalysed by cysteine-S-conjugate beta-lyase: E5E96_01045, E5E96_14655.
- Selenohomocysteine <=> L-Selenomethionine. Selenohomocysteine + 5-Methyltetrahydropteroyltri-L-glutamate <=> L-Selenomethionine + Tetrahydropteroyltri-L-glutamate (R09365, EC 2.1.1.13, 2.1.1.14). Catalysed by 5-methyltetrahydrofolate--homocysteine methyltransferase: metH; 5-methyltetrahydropteroyltriglutamate--homocysteine methyltransferase: metE.
- L-Selenomethionine <=> Methaneselenol. L-Selenomethionine + H2O <=> Methaneselenol + Ammonia + 2-Oxobutanoate (R04770, EC 4.4.1.11). Catalysed by methionine-gamma-lyase: E5E96_17435.
- L-Selenomethionine <=> Selenomethionyl-tRNA(Met). ATP + L-Selenomethionine + tRNA(Met) <=> AMP + Diphosphate + Selenomethionyl-tRNA(Met) (R04773, EC 6.1.1.10). Catalysed by methionyl-tRNA synthetase: metG (E5E96_18840).
- L-Selenocysteine <=> L-Selenocystathionine. O-Succinyl-L-homoserine + L-Selenocysteine <=> L-Selenocystathionine + Succinate (R04946, EC 2.5.1.48). Catalysed by cystathionine gamma-synthase: metB.
- GA2 <=> Lactosylceramide. GA2 + H2O <=> Lactosylceramide + N-Acetyl-D-galactosamine (R03492, EC 3.2.1.52). Catalysed by hexosaminidase: E5E96_15115.
- 2',3'-Cyclic GMP <=> Guanosine 3'-phosphate. 2',3'-Cyclic GMP + H2O <=> Guanosine 3'-phosphate (R05135, EC 3.1.4.16). Catalysed by 2',3'-cyclic-nucleotide 2'-phosphodiesterase / 3'-nucleotidase: E5E96_10055.
- Guanosine 3'-phosphate <=> Guanosine. Guanosine 3'-phosphate + H2O <=> Guanosine + Orthophosphate (R02148, EC 3.1.3.6). Catalysed by 2',3'-cyclic-nucleotide 2'-phosphodiesterase / 3'-nucleotidase: E5E96_10055; 5'/3'-nucleotidase: surE.
- trans-3-Chloroallyl aldehyde <=> trans-3-Chloro-2-propene-1-ol. trans-3-Chloro-2-propene-1-ol + NAD+ <=> trans-3-Chloroallyl aldehyde + NADH + H+ (R05233, EC 1.1.1.1). Catalysed by S-(hydroxymethyl)glutathione dehydrogenase / alcohol dehydrogenase: E5E96_08285; acetaldehyde dehydrogenase / alcohol dehydrogenase: adhE; alcohol dehydrogenase: E5E96_12635, yiaY.
- cis-3-Chloroallyl aldehyde <=> cis-3-Chloro-2-propene-1-ol. cis-3-Chloro-2-propene-1-ol + NAD+ <=> cis-3-Chloroallyl aldehyde + NADH + H+ (R05234, EC 1.1.1.1). Catalysed by S-(hydroxymethyl)glutathione dehydrogenase / alcohol dehydrogenase: E5E96_08285; acetaldehyde dehydrogenase / alcohol dehydrogenase: adhE; alcohol dehydrogenase: E5E96_12635, yiaY.
- Reduced riboflavin <=> Riboflavin. Reduced riboflavin + NADP+ <=> Riboflavin + NADPH + H+ (R05707, EC 1.5.1.41). Catalysed by NAD(P)H-flavin reductase: E5E96_07705.
- L-Allothreonine <=> Glycine. L-Allothreonine <=> Glycine + Acetaldehyde (R06171, EC 4.1.2.49). Catalysed by L-allo-threonine aldolase: ltaE (E5E96_16610).
- (R)-Lipoate <=> Lipoyl-AMP. ATP + (R)-Lipoate <=> Diphosphate + Lipoyl-AMP (R07770, EC 6.3.1.20). Catalysed by lipoate---protein ligase: E5E96_00320.
- N-Acetyl-D-galactosamine <=> N-Acetyl-D-galactosamine 6-phosphate. N-Acetyl-D-galactosamine + Protein N(pi)-phospho-L-histidine <=> N-Acetyl-D-galactosamine 6-phosphate + Protein histidine (R08366, EC 2.7.1.-). Catalysed by N-acetylgalactosamine PTS system EIIA component: E5E96_11385; N-acetylgalactosamine PTS system EIIB component: agaV (E5E96_11400); N-acetylgalactosamine PTS system EIIC component: E5E96_11395; N-acetylgalactosamine PTS system EIID component: E5E96_11390.
- N-Acetyl-D-galactosamine 6-phosphate <=> D-Galactosamine 6-phosphate. N-Acetyl-D-galactosamine 6-phosphate + H2O <=> D-Galactosamine 6-phosphate + Acetate (R05168, EC 3.5.1.-). Catalysed by N-acetylgalactosamine-6-phosphate deacetylase: nagA (E5E96_11380).
- D-Galactosamine <=> D-Galactosamine 6-phosphate. D-Galactosamine + Protein N(pi)-phospho-L-histidine <=> D-Galactosamine 6-phosphate + Protein histidine (R08367, EC 2.7.1.-). Catalysed by N-acetylgalactosamine PTS system EIIA component: E5E96_11385.
- Reduced riboflavin <=> Riboflavin. Reduced riboflavin + NAD+ <=> Riboflavin + NADH + H+ (R09750, EC 1.5.1.41). Catalysed by NAD(P)H-flavin reductase: E5E96_07705.
- Linamarin <=> Acetone cyanohydrin. Linamarin + H2O <=> Acetone cyanohydrin + beta-D-Glucose (R10040, EC 3.2.1.21). Catalysed by beta-glucosidase: E5E96_21705.
- Propane-1,2-diol <=> Hydroxyacetone. Propane-1,2-diol + NAD+ <=> Hydroxyacetone + NADH + H+ (R10717, EC 1.1.1.6). Catalysed by glycerol dehydrogenase: E5E96_05820, E5E96_17840.
- L-Allothreonine <=> L-2-Amino-3-oxobutanoic acid. L-Allothreonine + NADP+ <=> L-2-Amino-3-oxobutanoic acid + NADPH + H+ (R10851, EC 1.1.1.381). Catalysed by 3-hydroxy acid dehydrogenase / malonic semialdehyde reductase: E5E96_09765.
- (S)-2-Aminobutanoate <=> 2-Oxobutanoate. (S)-2-Aminobutanoate + 2-Oxoglutarate <=> 2-Oxobutanoate + L-Glutamate (R10991, EC 2.6.1.42). Catalysed by branched-chain amino acid aminotransferase: E5E96_06785.
- (S)-2-Aminobutanoate <=> gamma-L-Glutamyl-L-2-aminobutyrate. ATP + L-Glutamate + (S)-2-Aminobutanoate <=> ADP + Orthophosphate + gamma-L-Glutamyl-L-2-aminobutyrate (R10993, EC 6.3.2.2). Catalysed by glutamate---cysteine ligase: E5E96_10900.
- gamma-L-Glutamyl-L-2-aminobutyrate <=> Ophthalmate. ATP + gamma-L-Glutamyl-L-2-aminobutyrate + Glycine <=> ADP + Orthophosphate + Ophthalmate (R10994, EC 6.3.2.3). Catalysed by glutathione synthase: gshB.
- (R)-Lipoate <=> Enzyme N6-(lipoyl)lysine. ATP + (R)-Lipoate + [Lipoyl-carrier protein]-L-lysine <=> Protein N6-(lipoyl)lysine + AMP + Diphosphate (R11143, EC 6.3.1.20). Catalysed by lipoate---protein ligase: E5E96_00320.
- H. pylori KDO2-lipid IVA <=> Stearoyl-KDO2-lipid IVA. Octadecanoyl-[acyl-carrier protein] + H. pylori KDO2-lipid IVA <=> Stearoyl-KDO2-lipid IVA + Acyl-carrier protein (R12193, EC 2.3.1.-). Catalysed by Kdo2-lipid IVA lauroyltransferase/acyltransferase: lpxL.
- Acyl-[acyl-carrier protein] <=> Acyl phosphate. Acyl-[acyl-carrier protein] + Orthophosphate <=> Acyl phosphate + Acyl-carrier protein (R12240, EC 2.3.1.274). Catalysed by phosphate acyltransferase: plsX (E5E96_18765).
- (R)-Lipoate <=> Lipoylprotein. ATP + (R)-Lipoate + Glycine cleavage system H <=> Lipoylprotein + AMP + Diphosphate (R12433, EC 6.3.1.20). Catalysed by lipoate---protein ligase: E5E96_00320.
- Dihydrolipoate <=> Dihydrolipoyl-AMP. ATP + Dihydrolipoate <=> Dihydrolipoyl-AMP + Diphosphate (R12434). Catalysed by lipoate---protein ligase: E5E96_00320.
- Daidzin <=> Daidzein. Daidzin + H2O <=> Daidzein + beta-D-Glucose (R13051, EC 3.2.1.21). Catalysed by beta-glucosidase: E5E96_21705.
- Acyl-[acyl-carrier protein] + Malonyl-[acyl-carrier protein] <=> 3-Oxoacyl-[acyl-carrier protein] + CO2 + Acyl-carrier protein (R02768, EC 2.3.1.179, 2.3.1.41). Catalysed by 3-oxoacyl-[acyl-carrier-protein] synthase I: E5E96_02440, fabB; 3-oxoacyl-[acyl-carrier-protein] synthase II: E5E96_02425, fabF.

## Other genes on the map
- ccoN (E5E96_18455): (GenBank) cytochrome-c oxidase, cbb3-type subunit I [K00404; EC 7.1.1.9]
- ccoO (E5E96_18450): (GenBank) cytochrome-c oxidase, cbb3-type subunit II [K00405]
- ccoP (E5E96_18440): (GenBank) cytochrome-c oxidase, cbb3-type subunit III [K00406]
- E5E96_18445: CcoQ/FixQ family Cbb3-type cytochrome c oxidase assembly chaperone [K00407]
- petA (E5E96_05255): (GenBank) ubiquinol-cytochrome c reductase iron-sulfur subunit [K00411; EC 7.1.1.8]
- E5E96_05250: cytochrome bc complex cytochrome b subunit [K00412]
- E5E96_05245: cytochrome c1 [K00413]
- cydX (E5E96_03715): (GenBank) cytochrome bd-I oxidase subunit CydX [K00424; EC 7.1.1.7]
- cydX (E5E96_15810): (GenBank) cytochrome bd-I oxidase subunit CydX [K00424; EC 7.1.1.7]
- E5E96_09060: acyl-CoA desaturase [K00507; EC 1.14.19.1]
- atpB (E5E96_07460): (GenBank) F0F1 ATP synthase subunit [K02108]
- atpF (E5E96_07470): (GenBank) F0F1 ATP synthase subunit [K02109]
- atpE (E5E96_07465): (GenBank) F0F1 ATP synthase subunit [K02110]
- atpA (E5E96_07480): (GenBank) F0F1 ATP synthase subunit alpha [K02111; EC 7.1.2.2, 7.2.2.1]
- atpD (E5E96_07490): (GenBank) F0F1 ATP synthase subunit beta [K02112; EC 7.1.2.2, 7.2.2.1]
- atpH (E5E96_07475): (GenBank) F0F1 ATP synthase subunit delta [K02113]
- atpC (E5E96_07495): (GenBank) F0F1 ATP synthase subunit epsilon [K02114]
- atpG (E5E96_07485): (GenBank) F0F1 ATP synthase subunit gamma [K02115]
- E5E96_00205: cytochrome o ubiquinol oxidase subunit III [K02299]
- E5E96_00200: cytochrome o ubiquinol oxidase subunit IV [K02300]
- nagB (E5E96_15105): (GenBank) glucosamine-6-phosphate deaminase [K02564; EC 3.5.99.6]
- waaF (E5E96_08055): (GenBank) lipopolysaccharide heptosyltransferase II [K02843; EC 2.4.99.24]
- torD (E5E96_02210): (GenBank) molecular chaperone TorD [K03533]
- E5E96_04965: peptidoglycan glycosyltransferase FtsI [K03587; EC 3.4.16.4]
- mtgA (E5E96_19345): (GenBank) monofunctional biosynthetic peptidoglycan transglycosylase [K03814; EC 2.4.99.28]
- E5E96_20630: NAD(P)/FAD-dependent oxidoreductase [K03885; EC 1.6.5.9]
- mrcB (E5E96_03135): (GenBank) penicillin-binding protein 1B [K05365; EC 2.4.99.28, 3.4.16.4]
- pbpC (E5E96_16080): (GenBank) penicillin-binding protein 1C [K05367; EC 2.4.99.28]
- mrdA (E5E96_01790): (GenBank) penicillin-binding protein 2 [K05515; EC 3.4.16.4]
- E5E96_01815: D-alanyl-D-alanine carboxypeptidase [K07258; EC 3.4.16.4]
- dacB (E5E96_20830): (GenBank) D-alanyl-D-alanine carboxypeptidase/D-alanyl-D-alanine-endopeptidase [K07259; EC 3.4.16.4, 3.4.21.-]
- E5E96_16345: SCP2 domain-containing protein [K24843]

The pathway described above: Metabolic pathways - Aeromonas sp. 1805
KEGG pathway aerz01100

## Modules complete in this genome
- Valine/isoleucine biosynthesis, pyruvate => valine / 2-oxobutanoate => isoleucine (M00019)
- Serine biosynthesis, glycerate-3P => serine (M00020)
- Cysteine biosynthesis, serine => cysteine (M00021)
- Shikimate pathway, phosphoenolpyruvate + erythrose-4P => chorismate (M00022)
- Tryptophan biosynthesis, chorismate => tryptophan (M00023)
- Phenylalanine biosynthesis, chorismate => phenylpyruvate => phenylalanine (M00024)
- Tyrosine biosynthesis, chorismate => HPP => tyrosine (M00025)
- GABA (gamma-Aminobutyrate) shunt (M00027)
- Riboflavin biosynthesis, plants and bacteria, GTP => riboflavin/FMN/FAD (M00125)
- Tetrahydrofolate biosynthesis, GTP => THF (M00126)
- Histidine biosynthesis, PRPP => histidine (M00026)
- Ornithine biosynthesis, glutamate => ornithine (M00028)
- Thiamine biosynthesis, prokaryotes, AIR (+ DXP/tyrosine) => TMP/TPP (M00127)
- De novo purine biosynthesis, PRPP + glutamine => IMP (M00048)
- Adenine ribonucleotide biosynthesis, IMP => ADP,ATP (M00049)
- Guanine ribonucleotide biosynthesis, IMP => GDP,GTP (M00050)
- De novo pyrimidine biosynthesis, glutamine (+ PRPP) => UMP (M00051)
- Pyrimidine ribonucleotide biosynthesis, UMP => UDP/UTP,CDP/CTP (M00052)
- Cytochrome c oxidase, cbb3-type (M00156)
- Deoxyribonucleotide biosynthesis, ADP/GDP/CDP/UDP => dATP/dGTP/dCTP/dUTP (M00053)
- Leucine degradation, leucine => acetoacetate + acetyl-CoA (M00036)
- beta-Oxidation, acyl-CoA synthesis (M00086)
- KDO2-lipid A biosynthesis, Raetz pathway, LpxL-LpxM type (M00060)
- CMP-KDO biosynthesis, ribulose-5P => CMP-KDO (M00063)
- ADP-LDmanHep biosynthesis, sedoheptulose-7P => ADP-LDmanHep (M00064)
- C1-unit interconversion, prokaryotes (M00140)
- Cytochrome bd ubiquinol oxidase (M00153)
- Tyrosine degradation, tyrosine => homogentisate (M00044)
- Histidine degradation, histidine => N-formiminoglutamate => glutamate (M00045)
- NADH:quinone oxidoreductase, prokaryotes (M00144)
- Succinate dehydrogenase, prokaryotes (M00149)
- Citrate cycle, first carbon oxidation, oxaloacetate => 2-oxoglutarate (M00010)
- Citrate cycle, second carbon oxidation, 2-oxoglutarate => oxaloacetate (M00011)
- Glyoxylate cycle (M00012)
- Glycolysis, core module involving three-carbon compounds (M00002)
- Gluconeogenesis, oxaloacetate => fructose-6P (M00003)
- PRPP biosynthesis, ribose-5P => PRPP (M00005)
- Glycolysis (Embden-Meyerhof pathway), glucose => pyruvate (M00001)
- NAD biosynthesis, aspartate => quinolinate => NAD (M00115)
- Ubiquinone biosynthesis, prokaryotes, chorismate (+ polyprenyl-PP) => ubiquinol (M00117)
- Glutathione biosynthesis, glutamate => glutathione (M00118)
- Pentose phosphate pathway, non-oxidative phase, fructose-6P => ribose-5P (M00007)
- Citrate cycle (TCA cycle, Krebs cycle) (M00009)
- Proline biosynthesis, glutamate => proline (M00015)
- Lysine biosynthesis, succinyl-DAP pathway, aspartate => lysine (M00016)
- Methionine biosynthesis, aspartate => homoserine => methionine (M00017)
- Threonine biosynthesis, aspartate => homoserine => threonine (M00018)
- Coenzyme A biosynthesis, pantothenate => CoA (M00120)
- Heme biosynthesis, plants and bacteria, glutamate => heme (M00121)
- Biotin biosynthesis, pimeloyl-ACP/CoA => biotin (M00123)
- Pyridoxal phosphate biosynthesis, erythrose-4P => pyridoxal-P (M00124)
- Assimilatory sulfate reduction, sulfate => H2S (M00176)
- Cytochrome bc1 complex respiratory unit (M00151)
- UDP-Glc biosynthesis, Glc => UDP-Glc (M00549)
- Glycine cleavage system (M00621)
- Galactose degradation, Leloir pathway, galactose => alpha-D-glucose-1P (M00632)
- Und-P-alpha-L-Ara4N biosynthesis, UDP-Glc => UDP-L-Ara4FN => Und-P-alpha-L-Ara4N (M00761)
- Cytochrome o ubiquinol oxidase (M00417)
- UDP-Gal biosynthesis, Gal => UDP-Gal (M00554)
- Dissimilatory nitrate reduction, nitrate => ammonia (M00530)
- Isoleucine biosynthesis, threonine => 2-oxobutanoate => isoleucine (M00570)
- F-type ATPase, prokaryotes and chloroplasts (M00157)
- Phosphate acetyltransferase-acetate kinase pathway, acetyl-CoA => acetate (M00579)
- Leucine biosynthesis, 2-oxoisovalerate => 2-oxoisocaproate (M00432)
- Fatty acid biosynthesis, initiation (M00082)
- Fatty acid biosynthesis, elongation (M00083)
- CAM (Crassulacean acid metabolism), dark (M00168)
- Pyruvate oxidation, pyruvate => acetyl-CoA (M00307)
- beta-Oxidation (M00087)
- Phosphatidylethanolamine (PE) biosynthesis, PA => PS => PE (M00093)
- Arginine biosynthesis, ornithine => arginine (M00844)
- Siroheme biosynthesis, glutamyl-tRNA => siroheme (M00846)
- Glycogen degradation, glycogen => glucose-6P (M00855)
- dTDP-L-Rha biosynthesis, Glc-1P => dTDP-L-Rha (M00793)
- Glycogen biosynthesis, glucose-1P => glycogen/starch (M00854)
- Lipoic acid biosynthesis, plants and bacteria, octanoyl-ACP => dihydrolipoyl-E2/H (M00881)
- Molybdenum cofactor biosynthesis, GTP => molybdenum cofactor (M00880)
- Pyrimidine deoxyribonucleotide biosynthesis, UDP => dTTP (M00938)
- Proline degradation, proline => glutamate (M00970)
- Guanine ribonucleotide degradation, GMP => Urate (M00959)
- Adenine ribonucleotide degradation, AMP => Urate (M00958)
- Ubiquinone biosynthesis, O2-independent, prokaryotes, chorismate (+ polyprenyl-PP) => ubiquinol (M00989)
- UDP-GlcA/GalA biosynthesis, UDP-Glc => UDP-GlcA => UDP-GalA (M00999)
- UDP-MurNAc biosynthesis, anhMurNAc => UDP-MurNAc (M00996)
- UDP-Galf biosynthesis, UDP-Glc => UDP-Galf (M01004)
- Methylcitrate cycle (M00982)
- GDP-Man biosynthesis, Fru-6P => GDP-Man (M01000)
- Sulfur reduction, sulfur => sulfide (M00986)
